Pyruvate metabolism in Escherichia coli KTE127
Subsystem of AGORA2 Escherichia coli KTE127, a genome-scale metabolic model of Escherichia coli KTE127, version 2.01. It holds 34 reactions and 70 genes.

1. L-Citramalyl-CoA hydro-lyase (3SCITMCOAHL)
   (3S)-citramalyl-CoA(5-) <=> H2O + itaconyl-CoA(5-)  (cytosol)
   Genes: A1YE_RS00345

2. aldehyde dehydrogenase (aminoacetaldehyde, nad[c]) (AACGLYDH), EC 1.2.1.3
   Aminoacetaldehyde + H2O + NAD+ <=> Glycine + 2 H+ + NADH  (cytosol)
   Genes: WP_001075682.1 or WP_001309845.1 or WP_000115926.1 or WP_000153502.1
   MetaNetX MNXR27865

3. (R)-Acetoin racemase (ACTNR)
   (R)-Acetoin <=> (S)-Acetoin  (cytosol)
   Genes: WP_000816280.1 or A1YE_RS02165

4. 2-Oxogluterate synthase (AKGS), EC 1.2.4.2, 1.8.1.4, 2.3.1.61
   CO2 + NADH + Succinyl-CoA => 2-Oxoglutarate + CoA + NAD+  (cytosol)
   Genes: A1YE_RS16655 or A1YE_RS16650
   MetaNetX MNXR595

5. alcohol dehydrogenase (glycerol) (ALCD19), EC 1.1.1.1
   D-Glyceraldehyde + H+ + NADH <=> Glycerol + NAD+  (cytosol)
   Genes: WP_001362455.1 or A1YE_RS00925 or A1YE_RS18730 or WP_000645191.1 or WP_001058802.1 or A1YE_RS21360 or A1YE_RS13560 or A1YE_RS12660
   MetaNetX MNXR68334

6. Lactaldehyde Dehydrogenase (LCADi), EC 1.2.1.22
   H2O + (S)-lactaldehyde + NAD+ => 2 H+ + L-lactate + NADH  (cytosol)
   Genes: A1YE_RS00930 or A1YE_RS12980
   Rhea 14280; KEGG R01446; MetaNetX MNXR101018

7. S lactate acetaldehyde lyase formate forming (LACL)
   L-lactate => Acetaldehyde + Formate  (cytosol)
   Genes: A1YE_RS20640

8. acetaldehyde dehydrogenase (acetylating) (ACALD), EC 1.2.1.10
   Acetaldehyde + CoA + NAD+ <=> Acetyl-CoA + H+ + NADH  (cytosol)
   Genes: A1YE_RS07225 or A1YE_RS13560 or WP_000044321.1
   MetaNetX MNXR353

9. Acetyl-CoA:carbon-dioxide ligase (ADP-forming) (ACCOACL), EC 6.4.1.2
   Acetyl-CoA + Carboxybiotin-carboxyl-carrier protein => Holocarboxylase (biotin covalent bound to Lys residue of apoC) + Malonyl-CoA  (cytosol)
   Genes: A1YE_RS07770 and A1YE_RS19630
   MetaNetX MNXR48676

10. Pyruvate-flavodoxin oxidoreductase (EC 1.2.7.-) (POR4), EC 1.2.7.1
   Acetyl-CoA + CO2 + Reduced ferredoxin <=> CoA + Oxidized ferredoxin + H+ + Pyruvate  (cytosol)
   Genes: A1YE_RS13075
   MetaNetX MNXR84837

11. 2-aceto-2-hydroxybutanoate synthase (ACHBS), EC 2.2.1.6
   2-Oxobutanoate + H+ + Pyruvate => (S)-2-Aceto-2-hydroxybutanoate + CO2  (cytosol)
   Genes: WP_000168467.1
   MetaNetX MNXR76182

12. 4-hydroxy-2-oxohexanoate pyruvate-lyase (propanal-forming) (HOHPL)
   Propanal + Pyruvate <=> 4-Hydroxy-2-oxohexanoate  (cytosol)
   Genes: A1YE_RS18610 or WP_001013499.1

13. D-Lactate Dehydrogenase (LDH_D), EC 1.1.1.28
   D-lactate + NAD+ <=> H+ + NADH + Pyruvate  (cytosol)
   Genes: (A1YE_RS13060 or A1YE_RS08665) or (A1YE_RS08665 or A1YE_RS13060)
   Rhea 16372; KEGG R00704; MetaNetX MNXR101037

14. pyruvate formate lyase (PFL), EC 2.3.1.54
   CoA + Pyruvate => Acetyl-CoA + Formate  (cytosol)
   Genes: (A1YE_RS22910 or A1YE_RS03365 or A1YE_RS16125) or (A1YE_RS16120 or A1YE_RS22905 or A1YE_RS15715)
   MetaNetX MNXR4175

15. phosphotransacetylase (PTAr), EC 2.3.1.8
   Acetyl-CoA + phosphate <=> Acetyl phosphate + CoA  (cytosol)
   Genes: WP_000086716.1 or WP_000582992.1 or A1YE_RS07865
   MetaNetX MNXR4502

16. acetate kinase (ACKr), EC 2.7.2.1
   Acetate + ATP <=> Acetyl phosphate + ADP  (cytosol)
   Genes: (A1YE_RS03360 or WP_000095707.1 or A1YE_RS07870) or (WP_001297162.1 or A1YE_RS03360)
   MetaNetX MNXR390

17. acylphosphatase (2) (ACYP_2), EC 3.6.1.7
   Acetyl phosphate + H2O => Acetate + H+ + phosphate  (cytosol)
   Genes: A1YE_RS15410
   MetaNetX MNXR461

18. Pyrophosphate:acetate phosphotransferase (PPIACPT)
   Acetate + Diphosphate => Acetyl phosphate + phosphate  (cytosol)
   Genes: WP_000855391.1 or A1YE_RS17805 or A1YE_RS18770 or WP_000661629.1
   MetaNetX MNXR8294

19. Formate-hydrogen lyase (FHL), EC 1.2.1.2, 1.12.1.2
   Formate + H+ => CO2 + Hydrogen  (cytosol)
   MetaNetX MNXR68996

20. pyruvate oxidase (POX), EC 1.2.2.2
   H2O + Pyruvate + Ubiquinone-8 => Acetate + CO2 + Ubiquinol-8  (cytosol)
   Genes: A1YE_RS15855
   MetaNetX MNXR55841

21. pyruvate oxidase (PYROX), EC 1.2.3.3
   H+ + O2 + phosphate + Pyruvate => Acetyl phosphate + CO2 + Hydrogen peroxide  (cytosol)
   Genes: WP_000815359.1
   MetaNetX MNXR4372

22. L-Lactate dehydrogenase, irreversible (L_LACD)
   2 Ferricytochrome c + L-lactate => 2 Ferrocytochrome C + 2 H+ + Pyruvate  (cytosol)
   Genes: A1YE_RS00845

23. L-Lactate dehydrogenase (ubiquinone) (L_LACD2), EC 1.1.2.3
   L-lactate + Ubiquinone-8 => Pyruvate + Ubiquinol-8  (cytosol)
   Genes: A1YE_RS00845
   MetaNetX MNXR55668

24. L-Lactate dehydrogenase (menaquinone) (L_LACD3), EC 1.1.2.3
   L-lactate + Menaquinone 8 => Menaquinol 8 + Pyruvate  (cytosol)
   Genes: A1YE_RS00845
   MetaNetX MNXR69304

25. Lactaldehyde reductase (glycolaldehyde) (LCAR2)
   glycolaldehyde + H+ + NADH <=> 1,2-Ethanediol + NAD+  (cytosol)
   Genes: WP_000013588.1 or A1YE_RS05530
   MetaNetX MNXR14888

26. Malic Enzyme (NADP) (ME2), EC 1.1.1.40
   L-malate + NADP+ => CO2 + NADPH + Pyruvate  (cytosol)
   Genes: A1YE_RS07185
   Rhea 18256; KEGG R00216; MetaNetX MNXR101443

27. Dihydroxyacetone phosphotransferase (DHAPT), EC 2.7.1.121
   glycerone + Phosphoenolpyruvate => Dihydroxyacetone phosphate + Pyruvate  (cytosol)
   Genes: (A1YE_RS13775 or A1YE_RS13800) or (A1YE_RS13800 or A1YE_RS13775) or (A1YE_RS13800 or A1YE_RS13775) or (A1YE_RS13795 or A1YE_RS13770) or (A1YE_RS13800 or A1YE_RS13775) or (A1YE_RS13790 or A1YE_RS13765)
   MetaNetX MNXR1539

28. Methylglyoxal Synthase (MGSA), EC 4.2.3.3
   Dihydroxyacetone phosphate => methylglyoxal + phosphate  (cytosol)
   Genes: A1YE_RS15435 or WP_001309396.1
   Rhea 17940; KEGG R01016; MetaNetX MNXR101551

29. Lactoylglutathione Lyase (LGTHL), EC 4.4.1.5
   Reduced glutathione + methylglyoxal => (R)-S-lactoylglutathionate(1-)  (cytosol)
   Genes: WP_001237796.1 or A1YE_RS11910
   Rhea 19072; KEGG R02530; MetaNetX MNXR100355

30. Hydroxyacylglutathione Hydrolase (GLYOX), EC 3.1.2.6
   H2O + (R)-S-lactoylglutathionate(1-) => Reduced glutathione + H+ + D-lactate  (cytosol)
   Genes: WP_001052736.1 or A1YE_RS19490
   Rhea 25248; KEGG R01736; MetaNetX MNXR100353

31. D-Lactate dehydrogenase irreversible (D_LACD), EC 1.1.2.4, 1.1.2.5
   2 Ferricytochrome c + D-lactate => 2 Ferrocytochrome C + 2 H+ + Pyruvate  (cytosol)
   Genes: A1YE_RS08665 or A1YE_RS13060
   MetaNetX MNXR68632

32. D-lactate dehydrogenase (LDH_D2), EC 1.1.2.4
   D-lactate + Ubiquinone-8 => Pyruvate + Ubiquinol-8  (cytosol)
   Genes: A1YE_RS08665 or A1YE_RS13060
   MetaNetX MNXR69308

33. phosphoenolpyruvate carboxylase (PPC), EC 4.1.1.31
   CO2 + H2O + Phosphoenolpyruvate => H+ + Oxaloacetate + phosphate  (cytosol)
   Genes: A1YE_RS22885 or WP_001005579.1

34. Pyrophosphate:oxaloacetate carboxy-lyase (transphosphorylating) (PPIOAACL)
   Oxaloacetate + Diphosphate => CO2 + Phosphoenolpyruvate + phosphate  (cytosol)
   Genes: A1YE_RS04875 or WP_000122074.1
   MetaNetX MNXR6073

Genes: A1YE_RS00345, WP_001075682.1, WP_001309845.1, WP_000115926.1, WP_000153502.1, A1YE_RS07225, A1YE_RS13560, WP_000044321.1, A1YE_RS07770, A1YE_RS19630, WP_000168467.1, A1YE_RS03360, WP_000095707.1, A1YE_RS07870, WP_001297162.1, WP_000816280.1, A1YE_RS02165, A1YE_RS15410, A1YE_RS16655, A1YE_RS16650, WP_001362455.1, A1YE_RS00925, A1YE_RS18730, WP_000645191.1, WP_001058802.1, A1YE_RS21360, A1YE_RS12660, A1YE_RS13775, A1YE_RS13800, A1YE_RS13795, A1YE_RS13770, A1YE_RS13790, A1YE_RS13765, A1YE_RS08665, A1YE_RS13060, WP_001052736.1, A1YE_RS19490, A1YE_RS18610, WP_001013499.1, A1YE_RS20640, A1YE_RS00930, A1YE_RS12980, WP_000013588.1, A1YE_RS05530, WP_001237796.1, A1YE_RS11910, A1YE_RS00845, A1YE_RS07185, A1YE_RS15435, WP_001309396.1, A1YE_RS22910, A1YE_RS03365, A1YE_RS16125, A1YE_RS16120, A1YE_RS22905, A1YE_RS15715, A1YE_RS13075, A1YE_RS15855, A1YE_RS22885, WP_001005579.1, WP_000855391.1, A1YE_RS17805, A1YE_RS18770, WP_000661629.1, A1YE_RS04875, WP_000122074.1, WP_000086716.1, WP_000582992.1, A1YE_RS07865, WP_000815359.1